Methylglyoxal Metabolism in an organism or community that the file does not name
Subsystem of SRR9205884.asm1 (Gibbons-Lab/2021_microbiome_course_data), a genome-scale metabolic model of an organism or community that the file does not name. It holds 8 reactions and 13 genes.
The model file names no subsystems; reactions are grouped by the subsystem or pathway that their identifiers have in BiGG, VMH, KEGG or MetaCyc, so a group may be only a fragment of its pathway.

- Aminoacetone + H2O + O2 => Hydrogen peroxide + Methylglyoxal + Ammonium in the cytosol. Aminoacetone:oxygen oxidoreductase(deaminating)(flavin-containing) (EC 1.4.3.21, 1.4.3.4, 1.4.3.6), no gene assigned.
- H+ + Methylglyoxal + Nicotinamide adenine dinucleotide phosphate - reduced => Acetol cytosol + Nicotinamide adenine dinucleotide phosphate in the cytosol. Aldose reductase (methylglyoxal) (EC 1.1.1.-), encoded by k141_18_17 or k141_41_6 or k141_50_337 or k141_53_16 or k141_53_21 or k141_65_1 or k141_65_21 or k141_65_23.
- H+ + Methylglyoxal + Nicotinamide adenine dinucleotide - reduced => D-Lactaldehyde + Nicotinamide adenine dinucleotide in the cytosol. D-Lactaldehyde:NAD+ 1-oxidoreductase (EC 1.1.1.78, 1.1.1.79), encoded by k141_50_337 or k141_65_21.
- H+ + D-Lactaldehyde + Nicotinamide adenine dinucleotide - reduced <=> (R)-Propane-1,2-diol + Nicotinamide adenine dinucleotide in the cytosol. Lacaldehyde reductase (R-propane-1,2-diol forming) (EC 1.1.1.77), encoded by k141_38_21 or k141_50_337 or k141_65_21.
- H+ + Methylglyoxal + Nicotinamide adenine dinucleotide phosphate - reduced => L-Lactaldehyde + Nicotinamide adenine dinucleotide phosphate in the cytosol. L-Lactaldehyde:NADP+ 1-oxidoreductase (EC 1.1.1.283, 1.2.1.49), encoded by k141_53_21.
- Reduced glutathione + Methylglyoxal => (R)-S-Lactoylglutathione in the cytosol. Lactoylglutathione lyase (EC 4.4.1.5), encoded by k141_43_59.
- H2O + (R)-S-Lactoylglutathione => Reduced glutathione + H+ + D-Lactate in the cytosol. Hydroxyacylglutathione hydrolase (EC 3.1.2.6), encoded by k141_19_261 or k141_53_22.
- Dihydroxyacetone phosphate => Methylglyoxal + Phosphate in the cytosol. Methylglyoxal synthase (EC 4.2.3.3), encoded by k141_63_60 (can also be spontaneous).

Genes: k141_18_17, k141_41_6, k141_50_337, k141_53_16, k141_53_21, k141_65_1, k141_65_21, k141_65_23, k141_19_261, k141_53_22, k141_38_21, k141_43_59, k141_63_60